# Aminoacyl-tRNA biosynthesis - Campylobacter concisus ATCC 33237
KEGG pathway ccoc00970
Organism: Campylobacter concisus ATCC 33237 (Prokaryotes > Bacteria > Campylobacterota > Campylobacter)
The steps and any description are KEGG's general ones. This genome's genes are matched to them by orthology.
Class: Genetic Information Processing > Translation

## Reactions
L-Tyrosine => L-Tyrosyl-tRNA(Tyr). ATP + L-Tyrosine + tRNA(Tyr) <=> AMP + Diphosphate + L-Tyrosyl-tRNA(Tyr) (R02918, EC 6.1.1.1). Catalysed by tyrosyl-tRNA synthetase: tyrS (CCON33237_1386).
L-Alanine => L-Alanyl-tRNA. ATP + L-Alanine + tRNA(Ala) <=> AMP + Diphosphate + L-Alanyl-tRNA (R03038, EC 6.1.1.7). Catalysed by alanyl-tRNA synthetase: alaS (CCON33237_1238).
L-Arginine => L-Arginyl-tRNA(Arg). ATP + L-Arginine + tRNA(Arg) <=> AMP + Diphosphate + L-Arginyl-tRNA(Arg) (R03646, EC 6.1.1.19). Catalysed by arginyl-tRNA synthetase: argS (CCON33237_1491).
L-Asparaginyl-tRNA(Asn) => L-Aspartyl-tRNA(Asn). L-Asparaginyl-tRNA(Asn) + L-Glutamate + Orthophosphate + ADP <=> L-Aspartyl-tRNA(Asn) + L-Glutamine + ATP + H2O (R04212, EC 6.3.5.6). Catalysed by aspartyl-tRNA(Asn)/glutamyl-tRNA(Gln) amidotransferase subunit A: gatA (CCON33237_0418); aspartyl-tRNA(Asn)/glutamyl-tRNA(Gln) amidotransferase subunit B: gatB (CCON33237_1034); aspartyl-tRNA(Asn)/glutamyl-tRNA(Gln) amidotransferase subunit C: gatC (CCON33237_1552).
L-Cysteine => L-Cysteinyl-tRNA(Cys). ATP + L-Cysteine + tRNA(Cys) <=> AMP + Diphosphate + L-Cysteinyl-tRNA(Cys) (R03650, EC 6.1.1.16). Catalysed by cysteinyl-tRNA synthetase: cysS (CCON33237_1062).
L-Glutamate => L-Glutamyl-tRNA(Gln). ATP + L-Glutamate + tRNA(Gln) <=> AMP + Diphosphate + L-Glutamyl-tRNA(Gln) (R03651, EC 6.1.1.24). Catalysed by nondiscriminating glutamyl-tRNA synthetase: gltX1 (CCON33237_0579).
Glutaminyl-tRNA => L-Glutamyl-tRNA(Gln). Glutaminyl-tRNA + L-Glutamate + Orthophosphate + ADP <=> L-Glutamyl-tRNA(Gln) + L-Glutamine + ATP + H2O (R03905, EC 6.3.5.7). Catalysed by aspartyl-tRNA(Asn)/glutamyl-tRNA(Gln) amidotransferase subunit A: gatA; aspartyl-tRNA(Asn)/glutamyl-tRNA(Gln) amidotransferase subunit B: gatB; aspartyl-tRNA(Asn)/glutamyl-tRNA(Gln) amidotransferase subunit C: gatC.
Glycine => Glycyl-tRNA(Gly). ATP + Glycine + tRNA(Gly) <=> AMP + Diphosphate + Glycyl-tRNA(Gly) (R03654, EC 6.1.1.14). Catalysed by glycyl-tRNA synthetase alpha chain: glyQ (CCON33237_0884); glycyl-tRNA synthetase beta chain: glyS (CCON33237_1244).
L-Histidine => L-Histidyl-tRNA(His). ATP + L-Histidine + tRNA(His) <=> AMP + Diphosphate + L-Histidyl-tRNA(His) (R03655, EC 6.1.1.21). Catalysed by histidyl-tRNA synthetase: hisZ (CCON33237_0333), hisS (CCON33237_0915).
L-Isoleucine => L-Isoleucyl-tRNA(Ile). ATP + L-Isoleucine + tRNA(Ile) <=> AMP + Diphosphate + L-Isoleucyl-tRNA(Ile) (R03656, EC 6.1.1.5). Catalysed by isoleucyl-tRNA synthetase: ileS (CCON33237_0417).
L-Leucine => L-Leucyl-tRNA. ATP + L-Leucine + tRNA(Leu) <=> AMP + Diphosphate + L-Leucyl-tRNA (R03657, EC 6.1.1.4). Catalysed by leucyl-tRNA synthetase: leuS (CCON33237_0722).
L-Lysine => L-Lysyl-tRNA. ATP + L-Lysine + tRNA(Lys) <=> AMP + Diphosphate + L-Lysyl-tRNA (R03658, EC 6.1.1.6). Catalysed by lysyl-tRNA synthetase, class II: lysS (CCON33237_1548).
L-Methionine => L-Methionyl-tRNA. ATP + L-Methionine + tRNA(Met) <=> AMP + Diphosphate + L-Methionyl-tRNA (R03659, EC 6.1.1.10). Catalysed by methionyl-tRNA synthetase: metS (CCON33237_0572).
L-Methionyl-tRNA + 10-Formyltetrahydrofolate <=> Tetrahydrofolate + N-Formylmethionyl-tRNA (R03940, EC 2.1.2.9). Catalysed by methionyl-tRNA formyltransferase: fmt (CCON33237_0445), CCON33237_1629.
L-Phenylalanine => L-Phenylalanyl-tRNA(Phe). ATP + L-Phenylalanine + tRNA(Phe) <=> AMP + Diphosphate + L-Phenylalanyl-tRNA(Phe) (R03660, EC 6.1.1.20). Catalysed by phenylalanyl-tRNA synthetase alpha chain: pheS (CCON33237_0507); phenylalanyl-tRNA synthetase beta chain: pheT (CCON33237_0508).
L-Proline => L-Prolyl-tRNA(Pro). ATP + L-Proline + tRNA(Pro) <=> AMP + Diphosphate + L-Prolyl-tRNA(Pro) (R03661, EC 6.1.1.15). Catalysed by prolyl-tRNA synthetase: proS (CCON33237_0797).
L-Serine => L-Seryl-tRNA(Ser). ATP + L-Serine + tRNA(Ser) <=> AMP + Diphosphate + L-Seryl-tRNA(Ser) (R03662, EC 6.1.1.11). Catalysed by seryl-tRNA synthetase: serS (CCON33237_0367).
L-Threonine => L-Threonyl-tRNA(Thr). ATP + L-Threonine + tRNA(Thr) <=> AMP + Diphosphate + L-Threonyl-tRNA(Thr) (R03663, EC 6.1.1.3). Catalysed by threonyl-tRNA synthetase: thrS (CCON33237_0143).
L-Tryptophan => L-Tryptophanyl-tRNA(Trp). ATP + L-Tryptophan + tRNA(Trp) <=> AMP + Diphosphate + L-Tryptophanyl-tRNA(Trp) (R03664, EC 6.1.1.2). Catalysed by tryptophanyl-tRNA synthetase: trpS (CCON33237_0369).
L-Valine => L-Valyl-tRNA(Val). ATP + L-Valine + tRNA(Val) <=> AMP + Diphosphate + L-Valyl-tRNA(Val) (R03665, EC 6.1.1.9). Catalysed by valyl-tRNA synthetase: valS (CCON33237_0961).
L-Aspartate => L-Aspartyl-tRNA(Asp). tRNA(Asp) + L-Aspartate + ATP <=> L-Aspartyl-tRNA(Asp) + Diphosphate + AMP (R05577, EC 6.1.1.12). Catalysed by aspartyl-tRNA synthetase: aspS (CCON33237_0555).
L-Glutamate => L-Glutamyl-tRNA(Glu). tRNA(Glu) + L-Glutamate + ATP <=> L-Glutamyl-tRNA(Glu) + Diphosphate + AMP (R05578, EC 6.1.1.17, 6.1.1.24). Catalysed by glutamyl-tRNA synthetase: gltX2 (CCON33237_0342); nondiscriminating glutamyl-tRNA synthetase: gltX1.
L-Serine => L-Seryl-tRNA(Sec). ATP + L-Serine + tRNA(Sec) <=> AMP + Diphosphate + L-Seryl-tRNA(Sec) (R08218, EC 6.1.1.11). Catalysed by seryl-tRNA synthetase: serS.
L-Seryl-tRNA(Sec) => L-Selenocysteinyl-tRNA(Sec). L-Seryl-tRNA(Sec) + Selenophosphoric acid <=> L-Selenocysteinyl-tRNA(Sec) + Orthophosphate (R08219, EC 2.9.1.1). Catalysed by L-seryl-tRNA(Ser) seleniumtransferase: selA (CCON33237_0351).

## Other genes on the map
CCON33237_1129: tRNA-Ala [K14218]
CCON33237_1212: tRNA-Ala [K14218]
CCON33237_1682: tRNA-Ala [K14218]
CCON33237_1783: tRNA-Ala [K14218]
CCON33237_0193: tRNA-Arg [K14219]
CCON33237_0194: tRNA-Arg [K14219]
CCON33237_0693: tRNA-Arg [K14219]
CCON33237_0951: tRNA-Arg [K14219]
CCON33237_0531: tRNA-Asn [K14220]
CCON33237_0199: tRNA-Asp [K14221]
CCON33237_1337: tRNA-Asp [K14221]
CCON33237_1780: tRNA-Cys [K14222]
CCON33237_0820: tRNA-Gln [K14223]
CCON33237_0174: tRNA-Glu [K14224]
CCON33237_0197: tRNA-Glu [K14224]
CCON33237_0201: tRNA-Glu [K14224]
CCON33237_1335: tRNA-Glu [K14224]
CCON33237_0676: tRNA-Gly [K14225]
CCON33237_0920: tRNA-Gly [K14225]
CCON33237_1782: tRNA-Gly [K14225]
CCON33237_0192: tRNA-His [K14226]
CCON33237_1130: tRNA-Ile [K14227]
CCON33237_1213: tRNA-Ile [K14227]
CCON33237_1683: tRNA-Ile [K14227]
CCON33237_0195: tRNA-Leu [K14228]
CCON33237_0487: tRNA-Leu [K14228]
CCON33237_0815: tRNA-Leu [K14228]
CCON33237_1781: tRNA-Leu [K14228]
CCON33237_0196: tRNA-Lys [K14229]
CCON33237_0200: tRNA-Lys [K14229]
CCON33237_1334: tRNA-Lys [K14229]
CCON33237_0030: tRNA-Met [K14230]
CCON33237_0551: tRNA-Met [K14230]
CCON33237_0821: tRNA-Met [K14230]
CCON33237_0437: tRNA-Phe [K14231]
CCON33237_0191: tRNA-Pro [K14232]
CCON33237_0381: tRNA-Ser [K14233]
CCON33237_1695: tRNA-Ser [K14233]
CCON33237_1779: tRNA-Ser [K14233]
CCON33237_0674: tRNA-Thr [K14234]
CCON33237_0677: tRNA-Thr [K14234]
CCON33237_0680: tRNA-Trp [K14235]
CCON33237_0675: tRNA-Tyr [K14236]
CCON33237_0136: tRNA-Val [K14237]
CCON33237_0198: tRNA-Val [K14237]
CCON33237_1336: tRNA-Val [K14237]
selC (CCON33237_1854): tRNA-Sec [K14238]
